Pathway: Metabolic pathways - Leminorella richardii (part 7 of 8)
KEGG pathway lri01100
Organism: Leminorella richardii (Prokaryotes > Bacteria > Enterobacteria > Leminorella)
Derived from the reference map by orthology, which does not show that the pathway is active here.

Further reactions:
- dUMP <=> dCMP. dCMP + H2O <=> dUMP + Ammonia (R01663, EC 3.5.4.12). Catalysed by dCMP deaminase: tadA_1 (NCTC12151_00457).
- dUTP <=> UTP. UTP + Formate <=> dUTP + CO2 + H2O (R11635, EC 1.1.98.6). Catalysed by ribonucleoside-triphosphate reductase (formate): nrdD.
- CTP <=> dCTP. CTP + Formate <=> dCTP + CO2 + H2O (R11636, EC 1.1.98.6). Catalysed by ribonucleoside-triphosphate reductase (formate): nrdD.
- (S)-5-Amino-3-oxohexanoic acid <=> L-3-Aminobutyryl-CoA. (S)-5-Amino-3-oxohexanoic acid + Acetyl-CoA <=> L-3-Aminobutyryl-CoA + Acetoacetate (R10564, EC 2.3.1.247). Catalysed by 3-keto-5-aminohexanoate cleavage enzyme: NCTC12151_03160.
- L-Serine <=> D-Serine (R00589, EC 5.1.1.10). Catalysed by amino-acid racemase: ygeA; amino-acid racemase: alr_2.
- D-Serine <=> Pyruvate. D-Serine <=> Pyruvate + Ammonia (R00221, EC 4.3.1.18). Catalysed by D-serine dehydratase: dsdA (NCTC12151_03480).
- L-Serine <=> Dehydroalanine. L-Serine <=> Dehydroalanine + H2O (R00590, EC 4.3.1.17). Catalysed by L-serine dehydratase: sdaA_1, sdaA_2.
- L-Serine <=> 5,10-Methylenetetrahydromethanopterin. L-Serine + 5,6,7,8-Tetrahydromethanopterin <=> 5,10-Methylenetetrahydromethanopterin + Glycine + H2O (R09099, EC 2.1.2.1). Catalysed by glycine hydroxymethyltransferase: glyA.
- D-Glycerate <=> 2-Hydroxy-3-oxopropanoate. D-Glycerate + NAD+ <=> 2-Hydroxy-3-oxopropanoate + NADH + H+ (R01745, EC 1.1.1.60). Catalysed by 2-hydroxy-3-oxopropionate reductase: garR_1 (NCTC12151_02555).
- D-Glycerate <=> 2-Hydroxy-3-oxopropanoate. D-Glycerate + NADP+ <=> 2-Hydroxy-3-oxopropanoate + NADPH + H+ (R01747, EC 1.1.1.60). Catalysed by 2-hydroxy-3-oxopropionate reductase: garR_1.
- Chitobiose <=> N-Acetyl-D-glucosamine. Chitobiose + H2O <=> 2 N-Acetyl-D-glucosamine (R00022, EC 3.2.1.52). Catalysed by beta-N-acetylhexosaminidase: nagZ (NCTC12151_01624).
- Uroporphyrinogen I <=> Coproporphyrinogen I. Uroporphyrinogen I <=> Coproporphyrinogen I + 4 CO2 (R04972, EC 4.1.1.37). Catalysed by uroporphyrinogen decarboxylase: hemE.
- Heme <=> Heme O. Heme + H2O + trans,trans-Farnesyl diphosphate <=> Heme O + Diphosphate (R07411, EC 2.5.1.141). Catalysed by heme o synthase: cyoE (NCTC12151_02995).
- Hydroxyproline <=> L-1-Pyrroline-3-hydroxy-5-carboxylate. Hydroxyproline + NAD+ <=> L-1-Pyrroline-3-hydroxy-5-carboxylate + NADH + H+ (R03291, EC 1.5.1.2). Catalysed by pyrroline-5-carboxylate reductase: proC.
- Hydroxyproline <=> L-1-Pyrroline-3-hydroxy-5-carboxylate. Hydroxyproline + NADP+ <=> L-1-Pyrroline-3-hydroxy-5-carboxylate + NADPH + H+ (R03293, EC 1.5.1.2). Catalysed by pyrroline-5-carboxylate reductase: proC.
- alpha-D-Ribose 1-phosphate <=> D-Ribose 5-phosphate (R01057, EC 5.4.2.2, 5.4.2.7). Catalysed by phosphoglucomutase: pgm; phosphopentomutase: deoB (NCTC12151_02569).
- UMP <=> UTP. UTP + H2O <=> UMP + Diphosphate (R00662, EC 3.6.1.9, 3.6.1.-). Catalysed by nucleoside triphosphate diphosphatase: mazG; nucleoside triphosphate pyrophosphatase: yhdE_2; UTP pyrophosphatase: NCTC12151_01882.
- UMP <=> Uridine. UMP + H2O <=> Uridine + Orthophosphate (R00963, EC 3.1.3.5). Catalysed by 5'/3'-nucleotidase: surE_1, surE_2.
- UMP <=> Uracil. UMP + Diphosphate <=> Uracil + 5-Phospho-alpha-D-ribose 1-diphosphate (R00966, EC 2.4.2.9). Catalysed by uracil phosphoribosyltransferase: upp (NCTC12151_00969).
- UMP <=> Uracil. UMP + H2O <=> Uracil + D-Ribose 5-phosphate (R12955, EC 3.2.2.10). Catalysed by pyrimidine/purine-5'-nucleotide nucleosidase: ygdH.
- Riboflavin <=> FMN. FMN + H2O <=> Riboflavin + Orthophosphate (R00548, EC 3.1.3.102). Catalysed by FMN hydrolase / 5-amino-6-(5-phospho-D-ribitylamino)uracil phosphatase: yfnB.
- Thiamin diphosphate <=> Thiamin monophosphate. Thiamin diphosphate + H2O <=> Thiamin monophosphate + Orthophosphate (R00615, EC 3.6.1.-). Catalysed by ribosome biogenesis GTPase / thiamine phosphate phosphatase: rsgA.
- Thiamin diphosphate <=> Thiamin triphosphate. Thiamin diphosphate + ADP <=> Thiamin triphosphate + AMP (R11319, EC 2.7.4.3). Catalysed by adenylate kinase: adk.
- Inositol 1-phosphate <=> myo-Inositol. Inositol 1-phosphate + H2O <=> myo-Inositol + Orthophosphate (R01185, EC 3.1.3.25). Catalysed by myo-inositol-1(or 4)-monophosphatase: suhB.
- Menaquinone <=> Menaquinol. Menaquinone + H+ + NADH <=> Menaquinol + NAD+ (R02964, EC 1.6.5.2). Catalysed by NAD(P)H dehydrogenase (quinone): wrbA (NCTC12151_02142).
- 2-Polyprenyl-6-methoxyphenol <=> 2-Polyprenyl-6-methoxy-1,4-benzoquinone. 2-Polyprenyl-6-methoxyphenol + Oxygen <=> 2-Polyprenyl-6-methoxy-1,4-benzoquinone + H2O (R08773, EC 1.14.13.-). Catalysed by 2-octaprenyl-6-methoxyphenol hydroxylase: ubiH.
- 2-Polyprenyl-6-methoxy-1,4-benzoquinone <=> 2-Polyprenyl-3-methyl-6-methoxy-1,4-benzoquinone. 2-Polyprenyl-6-methoxy-1,4-benzoquinone + S-Adenosyl-L-methionine <=> 2-Polyprenyl-3-methyl-6-methoxy-1,4-benzoquinone + S-Adenosyl-L-homocysteine (R08774). Catalysed by demethylmenaquinone methyltransferase / 2-methoxy-6-polyprenyl-1,4-benzoquinol methylase: ubiE.
- 2-Polyprenyl-3-methyl-6-methoxy-1,4-benzoquinone <=> 2-Polyprenyl-3-methyl-5-hydroxy-6-methoxy-1,4-benzoquinone. 2-Polyprenyl-3-methyl-6-methoxy-1,4-benzoquinone + Reduced acceptor + Oxygen <=> 2-Polyprenyl-3-methyl-5-hydroxy-6-methoxy-1,4-benzoquinone + Acceptor + H2O (R08775, EC 1.14.13.-). Catalysed by 3-demethoxyubiquinol 3-hydroxylase: ubiF_2.
- Links Ubiquinol and Ubiquinone. 2 Ubiquinol + Oxygen + 4 H+ <=> 2 Ubiquinone + 2 H2O + 4 H+ (R11325, EC 7.1.1.7). Catalysed by cytochrome bd ubiquinol oxidase subunit I: cydA (NCTC12151_02188); cytochrome bd ubiquinol oxidase subunit II: cydB (NCTC12151_02187).
- Links Ubiquinol and Ubiquinone. 2 Ubiquinol + Oxygen + 8 H+ <=> 2 Ubiquinone + 2 H2O + 8 H+ (R11335, EC 7.1.1.3). Catalysed by cytochrome o ubiquinol oxidase subunit II: cyoA (NCTC12151_02991); cytochrome o ubiquinol oxidase subunit I: cyoB (NCTC12151_02992).
- meso-2,6-Diaminoheptanedioate <=> UDP-N-acetylmuramoyl-L-alanyl-gamma-D-glutamyl-meso-2,6-diaminopimelate. ATP + UDP-N-acetylmuramoyl-L-alanyl-D-glutamate + meso-2,6-Diaminoheptanedioate <=> ADP + Orthophosphate + UDP-N-acetylmuramoyl-L-alanyl-gamma-D-glutamyl-meso-2,6-diaminopimelate (R02788, EC 6.3.2.13). Catalysed by UDP-N-acetylmuramoyl-L-alanyl-D-glutamate--2,6-diaminopimelate ligase: murE (NCTC12151_02617).
- UDP-N-acetylmuramoyl-L-alanyl-gamma-D-glutamyl-meso-2,6-diaminopimelate <=> UDP-N-acetylmuramoyl-L-alanyl-D-glutamyl-6-carboxy-L-lysyl-D-alanyl-D-alanine. ATP + UDP-N-acetylmuramoyl-L-alanyl-gamma-D-glutamyl-meso-2,6-diaminopimelate + D-Alanyl-D-alanine <=> ADP + Orthophosphate + UDP-N-acetylmuramoyl-L-alanyl-D-glutamyl-6-carboxy-L-lysyl-D-alanyl-D-alanine (R04617, EC 6.3.2.10). Catalysed by UDP-N-acetylmuramoyl-tripeptide--D-alanyl-D-alanine ligase: murF (NCTC12151_02616).
- UDP-N-acetylmuramoyl-L-alanyl-D-glutamyl-6-carboxy-L-lysyl-D-alanyl-D-alanine <=> Undecaprenyl-diphospho-N-acetylmuramoyl-L-alanyl-D-glutamyl-meso-2,6-diaminopimeloyl-D-alanyl-D-alanine. UDP-N-acetylmuramoyl-L-alanyl-D-glutamyl-6-carboxy-L-lysyl-D-alanyl-D-alanine + di-trans,poly-cis-Undecaprenyl phosphate <=> UMP + Undecaprenyl-diphospho-N-acetylmuramoyl-L-alanyl-D-glutamyl-meso-2,6-diaminopimeloyl-D-alanyl-D-alanine (R05630, EC 2.7.8.13). Catalysed by phospho-N-acetylmuramoyl-pentapeptide-transferase: mraY (NCTC12151_02615).
- Undecaprenyl-diphospho-N-acetylmuramoyl-L-alanyl-D-glutamyl-meso-2,6-diaminopimeloyl-D-alanyl-D-alanine <=> Undecaprenyl-diphospho-N-acetylmuramoyl-(N-acetylglucosamine)-L-alanyl-D-glutamyl-meso-2,6-diaminopimeloyl-D-alanyl-D-alanine. Undecaprenyl-diphospho-N-acetylmuramoyl-L-alanyl-D-glutamyl-meso-2,6-diaminopimeloyl-D-alanyl-D-alanine + UDP-N-acetyl-alpha-D-glucosamine <=> Undecaprenyl-diphospho-N-acetylmuramoyl-(N-acetylglucosamine)-L-alanyl-D-glutamyl-meso-2,6-diaminopimeloyl-D-alanyl-D-alanine + UDP (R05032, EC 2.4.1.227). Catalysed by UDP-N-acetylglucosamine--N-acetylmuramyl-(pentapeptide) pyrophosphoryl-undecaprenol N-acetylglucosamine transferase: murG (NCTC12151_02612).
- UDP-glucose <=> D-Glucose 1-phosphate. UDP-glucose + H2O <=> UMP + D-Glucose 1-phosphate (R00287, EC 3.6.1.9). Catalysed by nucleoside triphosphate diphosphatase: mazG.
- UDP-glucose <=> Cellulose. UDP-glucose + Cellulose <=> UDP + Cellulose (R02889, EC 2.4.1.12). Catalysed by cellulose synthase (UDP-forming): bcsA (NCTC12151_00166).
- D-Glucarate <=> 5-Dehydro-4-deoxy-D-glucarate. D-Glucarate <=> 5-Dehydro-4-deoxy-D-glucarate + H2O (R02752, EC 4.2.1.40). Catalysed by glucarate dehydratase: gudD (NCTC12151_02557).
- 5-Dehydro-4-deoxy-D-glucarate <=> 2-Hydroxy-3-oxopropanoate. 5-Dehydro-4-deoxy-D-glucarate <=> Pyruvate + 2-Hydroxy-3-oxopropanoate (R02754, EC 4.1.2.20). Catalysed by 2-dehydro-3-deoxyglucarate aldolase: garL.
- D-Glucarate <=> 2-Dehydro-3-deoxy-D-glucarate. D-Glucarate <=> 2-Dehydro-3-deoxy-D-glucarate + H2O (R08056, EC 4.2.1.40). Catalysed by glucarate dehydratase: gudD.
- L-Gulonate <=> D-Fructuronate. L-Gulonate + NAD+ <=> D-Fructuronate + NADH + H+ (R10848, EC 1.1.1.380). Catalysed by L-gulonate 5-dehydrogenase: gutB_1 (NCTC12151_00325).
- L-Arabinose <=> L-Ribulose (R01761, EC 5.3.1.4). Catalysed by L-arabinose isomerase: araA (NCTC12151_02342).
- O-Succinyl-L-homoserine <=> 2-Oxobutanoate. O-Succinyl-L-homoserine + H2O <=> 2-Oxobutanoate + Succinate + Ammonia (R00999, EC 2.5.1.48). Catalysed by cystathionine gamma-synthase: metB.
- O-Succinyl-L-homoserine <=> L-Homocysteine. O-Succinyl-L-homoserine + Hydrogen sulfide <=> L-Homocysteine + Succinate (R01288, EC 2.5.1.48). Catalysed by cystathionine gamma-synthase: metB.
- (Indol-3-yl)acetamide <=> Indole-3-acetate. (Indol-3-yl)acetamide + H2O <=> Indole-3-acetate + Ammonia (R03096, EC 3.5.1.4). Catalysed by amidase: mdlY, fmdA.
- 3-Hydroxyanthranilate <=> Cinnavalininate. 2 3-Hydroxyanthranilate + 4 Oxygen <=> Cinnavalininate + 2 Superoxide + 2 Hydrogen peroxide + 2 H+ (R02670, EC 1.11.1.6). Catalysed by catalase: katA (NCTC12151_01285).
- Nicotinate D-ribonucleotide <=> Nicotinate. Nicotinate D-ribonucleotide + Diphosphate + ADP + Orthophosphate <=> Nicotinate + 5-Phospho-alpha-D-ribose 1-diphosphate + ATP + H2O + H+ (R01724, EC 6.3.4.21). Catalysed by nicotinate phosphoribosyltransferase: pncB (NCTC12151_01441).
- Nicotinate D-ribonucleotide <=> Deamino-NAD+. Deamino-NAD+ + H2O <=> AMP + Nicotinate D-ribonucleotide (R03004, EC 3.6.1.22, 3.6.1.9). Catalysed by NAD+ diphosphatase: nudC (NCTC12151_00414); nucleoside triphosphate diphosphatase: mazG.
- Nicotinate D-ribonucleotide <=> Nicotinate D-ribonucleoside. Nicotinate D-ribonucleotide + H2O <=> Nicotinate D-ribonucleoside + Orthophosphate (R03346, EC 3.1.3.5). Catalysed by 5'/3'-nucleotidase: surE_1, surE_2.
- Nicotinate D-ribonucleoside <=> Nicotinate. Nicotinate D-ribonucleoside + Orthophosphate <=> Nicotinate + alpha-D-Ribose 1-phosphate + H+ (R02295, EC 2.4.2.1). Catalysed by purine-nucleoside phosphorylase: xapA.
- NAD+ <=> NADP+. ATP + NAD+ <=> ADP + NADP+ (R00104, EC 2.7.1.23). Catalysed by NAD+ kinase: ppnK (NCTC12151_02438).
- NAD+ <=> Nicotinamide. NAD+ + Histone N6-acetyl-L-lysine + H2O <=> Nicotinamide + Histone-L-lysine + O-Acetyl-ADP-ribose + H+ (R10633, EC 2.3.1.286). Catalysed by NAD-dependent protein deacetylase/lipoamidase: cobB (NCTC12151_01633).
- NAD+ <=> Nicotinamide. NAD+ + Protein N6-acetyl-L-lysine + H2O <=> Nicotinamide + Protein lysine + O-Acetyl-ADP-ribose + H+ (R10634, EC 2.3.1.286). Catalysed by NAD-dependent protein deacetylase/lipoamidase: cobB.
- NAD+ <=> NADP+. NADPH + NAD+ + H+ <=> NADP+ + NADH + H+ (R13176, EC 7.1.1.1). Catalysed by proton-translocating NAD(P)+ transhydrogenase subunit alpha: pntA (NCTC12151_01739); proton-translocating NAD(P)+ transhydrogenase subunit beta: pntB (NCTC12151_01740).
- dGDP <=> dGTP. dGTP + Pyruvate <=> dGDP + Phosphoenolpyruvate (R01858, EC 2.7.1.40). Catalysed by pyruvate kinase: pykF, pykA.
- dGDP <=> dGMP. ATP + dGMP <=> ADP + dGDP (R02090, EC 2.7.4.8). Catalysed by guanylate kinase: gmk.
- dCDP <=> dCMP. ATP + dCMP <=> ADP + dCDP (R01665, EC 2.7.4.25). Catalysed by CMP/dCMP kinase: cmk.
- L-Galactonate <=> D-Tagaturonate. L-Galactonate + NAD+ <=> D-Tagaturonate + NADH + H+ (R12146, EC 1.1.1.414). Catalysed by L-galactonate 5-dehydrogenase: tdh (NCTC12151_02880).
- L-Alanine <=> D-Alanine (R00401, EC 5.1.1.1). Catalysed by alanine racemase: alr_1 (NCTC12151_00450).
- 4-Guanidinobutanamide <=> 4-Guanidinobutanoate. 4-Guanidinobutanamide + H2O <=> 4-Guanidinobutanoate + Ammonia (R03180, EC 3.5.1.4). Catalysed by amidase: mdlY, fmdA.
- L-Arginine <=> D-Arginine (R00567, EC 5.1.1.10). Catalysed by amino-acid racemase: ygeA; amino-acid racemase: alr_2.
- Indole <=> L-Tryptophan. L-Serine + Indole <=> L-Tryptophan + H2O (R00674, EC 4.2.1.20). Catalysed by tryptophan synthase alpha chain: trpA; tryptophan synthase beta chain: trpB.
- Pyridoxal phosphate <=> Pyridoxamine phosphate. Pyridoxamine phosphate + H2O + Oxygen <=> Pyridoxal phosphate + Ammonia + Hydrogen peroxide (R00277, EC 1.4.3.5). Catalysed by pyridoxamine 5'-phosphate oxidase: pdxH.
- Pyridoxamine phosphate <=> Pyridoxamine. ATP + Pyridoxamine <=> ADP + Pyridoxamine phosphate (R02493, EC 2.7.1.35). Catalysed by pyridoxine kinase: pdxY.
- D-Gluconic acid <=> 6-Phospho-D-gluconate. ATP + D-Gluconic acid <=> ADP + 6-Phospho-D-gluconate (R01737, EC 2.7.1.12). Catalysed by gluconokinase: gntK_1 (NCTC12151_03550), gntK_2 (NCTC12151_03554); gluconokinase: glpK_3 (NCTC12151_00747).
- 2-Dehydro-3-deoxy-D-gluconate <=> (4S)-4,6-Dihydroxy-2,5-dioxohexanoate. 2-Dehydro-3-deoxy-D-gluconate + NAD+ <=> (4S)-4,6-Dihydroxy-2,5-dioxohexanoate + NADH + H+ (R01542, EC 1.1.1.127). Catalysed by 2-dehydro-3-deoxy-D-gluconate 5-dehydrogenase: kduD_2 (NCTC12151_00744).
- O-Phospho-L-serine <=> L-Cysteine. O-Phospho-L-serine + Hydrogen sulfide <=> L-Cysteine + Orthophosphate (R07274, EC 2.5.1.47). Catalysed by cysteine synthase: cysK_1, cysK_2.
- Thymine <=> Thymidine. Thymidine + Orthophosphate <=> Thymine + 2-Deoxy-D-ribose 1-phosphate (R01570, EC 2.4.2.2). Catalysed by purine/pyrimidine-nucleoside phosphorylase: NCTC12151_01879.
- dTTP <=> dTMP. dTTP + H2O <=> dTMP + Diphosphate (R11323, EC 3.6.1.9, 3.6.1.-). Catalysed by nucleoside triphosphate diphosphatase: mazG; nucleoside triphosphate pyrophosphatase: yhdE_2.
- dTMP <=> Thymine. dTMP + H2O <=> Thymine + 2-Deoxy-D-ribose 1-phosphate (R12956, EC 3.2.2.10). Catalysed by pyrimidine/purine-5'-nucleotide nucleosidase: ygdH.
- Thymidine <=> dTMP. dTMP + H2O <=> Thymidine + Orthophosphate (R01569, EC 3.1.3.5, 3.1.3.89). Catalysed by 5'/3'-nucleotidase: surE_1, surE_2; 5'-deoxynucleotidase: yfbR.
- 7,8-Diaminononanoate <=> 8-Amino-7-(carboxyamino)nonanoate. 7,8-Diaminononanoate + CO2 <=> 8-Amino-7-(carboxyamino)nonanoate (R12933, EC 6.3.3.3). Catalysed by dethiobiotin synthetase: bioD1_1, bioD1_2.
- Biotin <=> Biotinyl-5'-AMP. ATP + Biotin <=> Diphosphate + Biotinyl-5'-AMP (R01074, EC 6.3.4.15). Catalysed by BirA family transcriptional regulator, biotin operon repressor / biotin---[acetyl-CoA-carboxylase] ligase: birA (NCTC12151_03328).
- Biotinyl-5'-AMP <=> Holo-[carboxylase]. Biotinyl-5'-AMP + Apo-[carboxylase] <=> AMP + Holo-[carboxylase] (R05145, EC 6.3.4.15). Catalysed by BirA family transcriptional regulator, biotin operon repressor / biotin---[acetyl-CoA-carboxylase] ligase: birA.
- Urea <=> HCO3-. Urea + 2 H2O <=> HCO3- + 2 Ammonia (R13420, EC 3.5.1.5). Catalysed by urease subunit gamma: fadL_2 (NCTC12151_01146).
- HCO3- <=> CO2. HCO3- + H+ <=> CO2 + H2O (R10092, EC 4.2.1.1). Catalysed by carbonic anhydrase: can (NCTC12151_00932).
- (S)-Ureidoglycolate <=> Oxalureate. (S)-Ureidoglycolate + NAD+ <=> Oxalureate + NADH + H+ (R02935, EC 1.1.1.350). Catalysed by ureidoglycolate dehydrogenase (NAD+): allD (NCTC12151_02780).
- (S)-Ureidoglycolate <=> Oxalureate. (S)-Ureidoglycolate + NADP+ <=> Oxalureate + NADPH + H+ (R02936, EC 1.1.1.154). Catalysed by ureidoglycolate dehydrogenase (NAD+): allD.
- Maltose <=> D-Glucose. Amylose + n D-Glucose <=> n Maltose (R05196, EC 2.4.1.25). Catalysed by 4-alpha-glucanotransferase: malQ.
- Tetrahydrobiopterin <=> 7,8-Dihydrobiopterin. Tetrahydrobiopterin + NADP+ <=> 7,8-Dihydrobiopterin + NADPH + H+ (R11765, EC 1.5.1.3). Catalysed by dihydrofolate reductase: folA.
- O-Acetyl-L-serine <=> S-Sulfo-L-cysteine. O-Acetyl-L-serine + Thiosulfate <=> S-Sulfo-L-cysteine + Acetate (R03132, EC 2.5.1.144). Catalysed by S-sulfo-L-cysteine synthase (O-acetyl-L-serine-dependent): cysM (NCTC12151_01012).
- Reduced FMN <=> Prenylated FMNH2. Dimethylallyl phosphate + Reduced FMN <=> Prenylated FMNH2 + Orthophosphate (R11225, EC 2.5.1.129). Catalysed by flavin prenyltransferase: pad1_1, pad1_2.
- L-Ribulose 5-phosphate <=> L-Ribulose. ATP + L-Ribulose <=> ADP + L-Ribulose 5-phosphate (R02439, EC 2.7.1.16). Catalysed by L-ribulokinase: araB_1.
- S-(Hydroxymethyl)glutathione <=> S-Formylglutathione. S-(Hydroxymethyl)glutathione + NAD+ <=> S-Formylglutathione + NADH + H+ (R06983, EC 1.1.1.284). Catalysed by S-(hydroxymethyl)glutathione dehydrogenase / alcohol dehydrogenase: frmA.
- S-Formylglutathione <=> Formate. S-Formylglutathione + H2O <=> Formate + Glutathione (R00527, EC 3.1.2.12). Catalysed by S-formylglutathione hydrolase: frmB (NCTC12151_03662).
- Trimethylamine <=> Trimethylamine N-oxide. Trimethylamine + 2 Ferricytochrome c + H2O <=> Trimethylamine N-oxide + 2 Ferrocytochrome c + 2 H+ (R02560, EC 1.7.2.3). Catalysed by trimethylamine-N-oxide reductase (cytochrome c): torZ (NCTC12151_00777).
- Molybdoenzyme molybdenum cofactor <=> Guanylyl molybdenum cofactor. Molybdoenzyme molybdenum cofactor + GTP <=> Guanylyl molybdenum cofactor + Diphosphate (R11581, EC 2.7.7.77). Catalysed by molybdenum cofactor guanylyltransferase: mobA (NCTC12151_03529).
- Acrylic acid <=> Propanoate (R13556, EC 1.3.-.-). Catalysed by acrylate reductase flavoprotein subunit: NCTC12151_02942; acrylate reductase cytochrome subunit: fccA (NCTC12151_02943).
- Propanoate <=> Propanoyl-CoA. ATP + Propanoate + CoA <=> AMP + Diphosphate + Propanoyl-CoA (R00925, EC 6.2.1.1). Catalysed by acetyl-CoA synthetase: acs.
- Propanoate <=> Propanoyl-CoA. Acetyl-CoA + Propanoate <=> Acetate + Propanoyl-CoA (R00928, EC 2.8.3.1). Catalysed by propionate CoA-transferase: atoD_1, atoD_2, atoD_4, atoD_8.
- Propanoate <=> Propanoyl phosphate. ATP + Propanoate <=> ADP + Propanoyl phosphate (R01353, EC 2.7.2.1). Catalysed by acetate kinase: ackA.
- D-Tagatose 6-phosphate <=> D-Tagatose 1,6-bisphosphate. D-Tagatose 6-phosphate + ATP <=> D-Tagatose 1,6-bisphosphate + ADP (R03236, EC 2.7.1.11). Catalysed by 6-phosphofructokinase 1: pfkA.
- D-Tagatose 6-phosphate <=> D-Tagatose 1,6-bisphosphate. CTP + D-Tagatose 6-phosphate <=> CDP + D-Tagatose 1,6-bisphosphate (R03237, EC 2.7.1.11). Catalysed by 6-phosphofructokinase 1: pfkA.
- D-Tagatose 6-phosphate <=> D-Tagatose 1,6-bisphosphate. UTP + D-Tagatose 6-phosphate <=> UDP + D-Tagatose 1,6-bisphosphate (R03238, EC 2.7.1.11). Catalysed by 6-phosphofructokinase 1: pfkA.
- D-Tagatose 6-phosphate <=> D-Tagatose 1,6-bisphosphate. ITP + D-Tagatose 6-phosphate <=> IDP + D-Tagatose 1,6-bisphosphate (R03239, EC 2.7.1.11). Catalysed by 6-phosphofructokinase 1: pfkA.
- myo-Inositol 4-phosphate <=> myo-Inositol. myo-Inositol 4-phosphate + H2O <=> myo-Inositol + Orthophosphate (R01186, EC 3.1.3.25). Catalysed by myo-inositol-1(or 4)-monophosphatase: suhB.
- Glycerone <=> Glycerone phosphate. Phosphoenolpyruvate + Glycerone <=> Pyruvate + Glycerone phosphate (R01012, EC 2.7.1.121). Catalysed by phosphoenolpyruvate---glycerone phosphotransferase subunit DhaK: dhaK (NCTC12151_02843); phosphoenolpyruvate---glycerone phosphotransferase subunit DhaL: dhaL (NCTC12151_02842).
- Glycerone <=> Glycerol. Glycerol + NAD+ <=> Glycerone + NADH + H+ (R01034, EC 1.1.1.6). Catalysed by glycerol dehydrogenase: gldA (NCTC12151_02136).
- Putrescine <=> N-Acetylputrescine. Acetyl-CoA + Putrescine <=> CoA + N-Acetylputrescine (R01154, EC 2.3.1.57). Catalysed by diamine N-acetyltransferase: speG (NCTC12151_00966).
- 3,4-Dihydroxymandelaldehyde <=> 3,4-Dihydroxyphenylethyleneglycol. 3,4-Dihydroxyphenylethyleneglycol + NAD+ <=> 3,4-Dihydroxymandelaldehyde + NADH + H+ (R04880, EC 1.1.1.1). Catalysed by S-(hydroxymethyl)glutathione dehydrogenase / alcohol dehydrogenase: frmA; acetaldehyde dehydrogenase / alcohol dehydrogenase: adhE.
- Creatinine <=> Creatine. Creatinine + H2O <=> Creatine (R01884, EC 3.5.2.10). Catalysed by creatinine amidohydrolase: crnA (NCTC12151_00842).
- Creatinine <=> N-Methylhydantoin. Creatinine + H2O <=> N-Methylhydantoin + Ammonia (R02922, EC 3.5.4.21). Catalysed by cytosine/creatinine deaminase: codA_1.
- 3'-Phosphoadenylyl sulfate <=> Adenylyl sulfate. 3'-Phosphoadenylyl sulfate + H2O <=> Adenylyl sulfate + Orthophosphate (R00508, EC 3.1.3.7). Catalysed by 3'(2'), 5'-bisphosphate nucleotidase: cysQ (NCTC12151_03085).
- Parapyruvate <=> Pyruvate. Parapyruvate <=> 2 Pyruvate (R00008, EC 4.1.3.17). Catalysed by 4-hydroxy-4-methyl-2-oxoglutarate aldolase: proA_3 (NCTC12151_01639).
- D-Galactose <=> D-Tagatose (R13545, EC 5.3.1.4). Catalysed by L-arabinose isomerase: araA.
- sn-Glycerol 3-phosphate <=> Glycerone phosphate. sn-Glycerol 3-phosphate + NAD+ <=> Glycerone phosphate + NADH + H+ (R00842, EC 1.1.1.94). Catalysed by glycerol-3-phosphate dehydrogenase (NAD(P)+): gpsA (NCTC12151_00151).
- sn-Glycerol 3-phosphate <=> Glycerone phosphate. sn-Glycerol 3-phosphate + NADP+ <=> Glycerone phosphate + NADPH + H+ (R00844, EC 1.1.1.94). Catalysed by glycerol-3-phosphate dehydrogenase (NAD(P)+): gpsA.
- sn-Glycerol 3-phosphate <=> Glycerol. ATP + Glycerol <=> ADP + sn-Glycerol 3-phosphate (R00847, EC 2.7.1.30). Catalysed by glycerol kinase: glpK_1 (NCTC12151_00096), glpK_2 (NCTC12151_00256), glpK_4 (NCTC12151_02872).
- sn-Glycerol 3-phosphate <=> Glycerone phosphate. sn-Glycerol 3-phosphate + FAD <=> Glycerone phosphate + FADH2 (R00848, EC 1.1.5.3). Catalysed by glycerol-3-phosphate dehydrogenase: glpA (NCTC12151_00212), glpD (NCTC12151_00233), lhgO (NCTC12151_02873); glycerol-3-phosphate dehydrogenase subunit B: glpB (NCTC12151_00213); glycerol-3-phosphate dehydrogenase subunit C: glpC (NCTC12151_00214).
- sn-Glycerol 3-phosphate <=> 1-Acyl-sn-glycerol 3-phosphate. Acyl phosphate + sn-Glycerol 3-phosphate <=> 1-Acyl-sn-glycerol 3-phosphate + Orthophosphate (R12241, EC 2.3.1.275). Catalysed by acyl phosphate:glycerol-3-phosphate acyltransferase: plsY (NCTC12151_02793).
- Acylglycerone phosphate <=> O-Alkylglycerone phosphate. Acylglycerone phosphate + Long-chain alcohol <=> O-Alkylglycerone phosphate + Long-chain acid anion (R04311, EC 2.5.1.26). Catalysed by alkyldihydroxyacetonephosphate synthase: NCTC12151_02712.
- 1,2-Diacyl-sn-glycerol <=> Phosphatidate. ATP + 1,2-Diacyl-sn-glycerol <=> ADP + Phosphatidate (R02240, EC 2.7.1.107). Catalysed by diacylglycerol kinase (ATP): dgkA_1 (NCTC12151_00440), dgkA_2 (NCTC12151_01781).
- N-Acetyl-D-glucosamine 6-phosphate <=> D-Glucosamine 6-phosphate. N-Acetyl-D-glucosamine 6-phosphate + H2O <=> D-Glucosamine 6-phosphate + Acetate (R02059, EC 3.5.1.25). Catalysed by N-acetylglucosamine-6-phosphate deacetylase: nagA (NCTC12151_02219).
- N-Acetyl-D-glucosamine 6-phosphate <=> N-Acetylmuramic acid 6-phosphate. (R)-Lactate + N-Acetyl-D-glucosamine 6-phosphate <=> N-Acetylmuramic acid 6-phosphate + H2O (R08555, EC 4.2.1.126). Catalysed by N-acetylmuramic acid 6-phosphate etherase: murQ (NCTC12151_01064).
- Ethylene glycol <=> Glycolaldehyde. Ethylene glycol + NAD+ <=> Glycolaldehyde + NADH + H+ (R01781, EC 1.1.1.77). Catalysed by lactaldehyde reductase: fucO (NCTC12151_01551).
- CDP-diacylglycerol <=> Phosphatidylglycerophosphate. CDP-diacylglycerol + sn-Glycerol 3-phosphate <=> CMP + Phosphatidylglycerophosphate (R01801, EC 2.7.8.5). Catalysed by CDP-diacylglycerol---glycerol-3-phosphate 3-phosphatidyltransferase: pgsA (NCTC12151_01524).
- Phosphatidylglycerophosphate <=> Phosphatidylglycerol. Phosphatidylglycerophosphate + H2O <=> Phosphatidylglycerol + Orthophosphate (R02029, EC 3.1.3.27). Catalysed by phosphatidylglycerophosphatase A: pgpA (NCTC12151_00824); phosphatidylglycerophosphatase B: pgpB (NCTC12151_01673).
- Cardiolipin <=> Phosphatidylglycerol. 2 Phosphatidylglycerol <=> Cardiolipin + Glycerol (R07390, EC 2.7.8.-). Catalysed by cardiolipin synthase A/B: cls (NCTC12151_01473).
- D-Glucose 6-phosphate <=> D-Fructose 6-phosphate (R00771, EC 5.3.1.9). Catalysed by glucose-6-phosphate isomerase: pgi.
- Glutathione <=> Cys-Gly. Glutathione + H2O <=> Cys-Gly + L-Glutamate (R00494, EC 3.4.19.13). Catalysed by gamma-glutamyltranspeptidase / glutathione hydrolase: ggt (NCTC12151_03704).
- Cys-Gly <=> Glycine + L-Cysteine. Cys-Gly + H2O <=> L-Cysteine + Glycine (R00899, EC 3.4.11.1, 3.4.11.2, 3.4.11.23, 3.4.13.-). Catalysed by leucyl aminopeptidase: pepA (NCTC12151_00821); aminopeptidase N: pepN (NCTC12151_01442); dipeptidase D: pepD (NCTC12151_01101); PepB aminopeptidase: pepB (NCTC12151_00872).
- Glutathione <=> (5-L-Glutamyl)-L-amino acid. Glutathione + L-Amino acid <=> Cys-Gly + (5-L-Glutamyl)-L-amino acid (R01262, EC 2.3.2.2). Catalysed by gamma-glutamyltranspeptidase / glutathione hydrolase: ggt.
- Glutathione <=> R-S-Glutathione. RX + Glutathione <=> Halide + R-S-Glutathione (R03522, EC 2.5.1.18). Catalysed by glutathione S-transferase: gstA (NCTC12151_00067), gstB (NCTC12151_01900), sspA_2 (NCTC12151_03104).
- R-S-Glutathione <=> R-S-Cysteinylglycine. R-S-Glutathione + H2O <=> R-S-Cysteinylglycine + L-Glutamate (R03916, EC 2.3.2.2). Catalysed by gamma-glutamyltranspeptidase / glutathione hydrolase: ggt.
- R-S-Cysteinylglycine <=> S-Substituted L-cysteine. R-S-Cysteinylglycine + H2O <=> S-Substituted L-cysteine + Glycine (R04951, EC 3.4.11.1, 3.4.11.2, 3.4.11.23, 3.4.13.-). Catalysed by leucyl aminopeptidase: pepA; aminopeptidase N: pepN; dipeptidase D: pepD; PepB aminopeptidase: pepB.
- Glutathione disulfide <=> Glutathione. 2 Glutathione + NADP+ <=> Glutathione disulfide + NADPH + H+ (R00115, EC 1.8.1.7). Catalysed by glutathione reductase (NADPH): gor (NCTC12151_00176).
- Glutathione disulfide <=> Glutathione. 2 Glutathione + ROOH <=> Glutathione disulfide + H2O + ROH (R12578, EC 1.11.1.27). Catalysed by glutathione-dependent peroxiredoxin: NCTC12151_03372.
- Pyridoxal <=> Pyridoxal phosphate. Pyridoxal phosphate + H2O <=> Pyridoxal + Orthophosphate (R00173, EC 3.1.3.74). Catalysed by pyridoxal phosphatase: ywpJ_2 (NCTC12151_02153); sugar-phosphatase / pyridoxal phosphatase: cof.
- (R)-Malate <=> Pyruvate. (R)-Malate + NAD+ <=> Pyruvate + CO2 + NADH + H+ (R00215, EC 1.1.1.83). Catalysed by tartrate dehydrogenase/decarboxylase / D-malate dehydrogenase: dmlA (NCTC12151_03455).
- (R,R)-Tartaric acid <=> Oxaloacetate. (R,R)-Tartaric acid <=> Oxaloacetate + H2O (R00339, EC 4.2.1.32). Catalysed by L(+)-tartrate dehydratase alpha subunit: ttdA_2 (NCTC12151_02671); L(+)-tartrate dehydratase beta subunit: ttdB_2 (NCTC12151_02672).
- 4-Carboxy-4-hydroxy-2-oxoadipate <=> Oxaloacetate. 4-Carboxy-4-hydroxy-2-oxoadipate <=> Oxaloacetate + Pyruvate (R00350, EC 4.1.3.17). Catalysed by 4-hydroxy-4-methyl-2-oxoglutarate aldolase: proA_3.
- 4-Hydroxy-2-oxoglutarate <=> Glyoxylate. 4-Hydroxy-2-oxoglutarate <=> Pyruvate + Glyoxylate (R00470, EC 4.1.3.42). Catalysed by 2-dehydro-3-deoxyphosphogluconate aldolase / (4S)-4-hydroxy-2-oxoglutarate aldolase: eda_1, eda_2.
